gamma-butyrobetaine degradation I in Escherichia coli str. K-12 substr. MG1655
Subsystem of iML1515_NMN_calvin_anaerobic (SystemsBioinformatics/CatProductsAnalysis), a genome-scale metabolic model of Escherichia coli str. K-12 substr. MG1655. It holds 1 reaction.
The model file names no subsystems; reactions are grouped by the subsystem or pathway that their identifiers have in BiGG, VMH, KEGG or MetaCyc, so a group may be only a fragment of its pathway.

Boundary reactions, extracellular space, leaves the system: Gamma-butyrobetaine.